CDP-diacylglycerol biosynthesis I in an organism or community that the file does not name
Subsystem of bin1 (pavan-kumar-s/community_modelling), a genome-scale metabolic model of an organism or community that the file does not name. It holds 51 reactions and 6 genes.

- H+ + NADH + Glycerone-phosphate => NAD + Glycerol-3-phosphate in the cytosol. sn-Glycerol-3-phosphate:NAD+ 2-oxidoreductase (EC 1.1.1.8), encoded by NODE_11_86983_85967 or NODE_8_25241_26257. KEGG R00842; MetaNetX MNXR99876.
- Glycerol-3-phosphate + Acyl-CoA => CoA + 2-Acyl-sn-glycerol 3-phosphate in the cytosol. Acyl-CoA:sn-glycerol-3-phosphate 2-O-acyltransferase (EC 2.3.1.15), encoded by NODE_2_530012_530599 or NODE_7_41924_39516. KEGG R06872; MetaNetX MNXR110603.
- Acyl-CoA + 2-Acyl-sn-glycerol 3-phosphate => H+ + CoA + 1,2-diacyl-sn-glycerol 3-phosphate in the cytosol. Acyl-CoA:2-acyl-sn-glycerol-3-phosphate O-acyltransferase (EC 2.3.1.51), encoded by NODE_2_502499_501771. KEGG R02242; MetaNetX MNXR107401.
- CTP + 1,2-diacyl-sn-glycerol 3-phosphate <=> PPi + H+ + CDP-diacylglycerol in the cytosol. CTP:phosphatidate cytidyltransferase (EC 2.7.7.41), encoded by NODE_5_354852_355706. KEGG R01799; MetaNetX MNXR107177.
- Glycerol-3-phosphate + Dodecanoyl-ACP => ACP + 1-dodecanoyl-sn-glycerol 3-phosphate in the cytosol. glycerol-3-phosphate acyltransferase (C12:0) (EC 2.3.1.15), encoded by NODE_2_530012_530599 or NODE_7_41924_39516.
- H+ + Myristoyl-ACP + 1-tetradecanoyl-sn-glycerol 3-phosphate <=> ACP + 1,2-ditetradecanoyl-sn-glycerol 3-phosphate in the cytosol. 1-tetradecanoyl-sn-glycerol 3-phosphate O-acyltransferase (n-C14:0) (EC 2.3.1.51), encoded by NODE_2_502499_501771. MetaNetX MNXR120588.
- Glycerol-3-phosphate + Myristoyl-ACP <=> ACP + 1-tetradecanoyl-sn-glycerol 3-phosphate in the cytosol. glycerol-3-phosphate acyltransferase (C14:0) (EC 2.3.1.15), encoded by NODE_2_530012_530599 or NODE_7_41924_39516. MetaNetX MNXR120583.
- H+ + Myristoyl-CoA + 1-tetradecanoyl-sn-glycerol 3-phosphate => CoA + 1,2-ditetradecanoyl-sn-glycerol 3-phosphate in the cytosol. myristoyl-1-acylglycerol-3-phosphate O-acyltransferase (EC 2.3.1.51), encoded by NODE_2_502499_501771. MetaNetX MNXR120587.
- CTP + 1,2-ditetradecanoyl-sn-glycerol 3-phosphate => PPi + H+ + CDP-1,2-ditetradecanoylglycerol in the cytosol. CDP-diacylglycerol synthetase (n-C14:0) (EC 2.7.7.41), encoded by NODE_5_354852_355706.
- H+ + Dodecanoyl-ACP + 1-dodecanoyl-sn-glycerol 3-phosphate => ACP + 1,2-didodecanoyl-sn-glycerol 3-phosphate in the cytosol. 1-tetradecanoyl-sn-glycerol 3-phosphate O-acyltransferase (n-C12:0) (EC 2.3.1.51), encoded by NODE_2_502499_501771.
- CTP + 1,2-didodecanoyl-sn-glycerol 3-phosphate => PPi + H+ + CDP-1,2-didodecanoylglycerol in the cytosol. CDP-diacylglycerol synthetase (n-C12:0) (EC 2.7.7.41), encoded by NODE_5_354852_355706.
- H+ + Glycerol-3-phosphate + Tetradecenoyl-ACP => ACP + 1-tetradec-7-enoyl-sn-glycerol 3-phosphate in the cytosol. glycerol-3-phosphate acyltransferase (C14:1) (EC 2.3.1.15), encoded by NODE_2_530012_530599 or NODE_7_41924_39516.
- Tetradecenoyl-ACP + 1-tetradec-7-enoyl-sn-glycerol 3-phosphate => ACP + 1,2-ditetradec-7-enoyl-sn-glycerol 3-phosphate in the cytosol. 1-tetradec-7-enoyl-sn-glycerol 3-phosphate O-acyltransferase (n-C14:1) (EC 2.3.1.51), encoded by NODE_2_502499_501771.
- CTP + 1,2-ditetradec-7-enoyl-sn-glycerol 3-phosphate => PPi + H+ + CDP-1,2-ditetradec-7-enoylglycerol in the cytosol. CDP-diacylglycerol synthetase (n-C14:1) (EC 2.7.7.41), encoded by NODE_5_354852_355706.
- H+ + Glycerol-3-phosphate + Palmitoyl-ACP => ACP + 1-hexadecanoyl-sn-glycerol 3-phosphate in the cytosol. glycerol-3-phosphate acyltransferase (C16:0) (EC 2.3.1.15), encoded by NODE_2_530012_530599 or NODE_7_41924_39516.
- Palmitoyl-ACP + 1-hexadecanoyl-sn-glycerol 3-phosphate => ACP + 1,2-dihexadecanoyl-sn-glycerol 3-phosphate in the cytosol. 1-hexadecanoyl-sn-glycerol 3-phosphate O-acyltransferase (n-C16:0) (EC 2.3.1.51), encoded by NODE_2_502499_501771.
- CTP + 1,2-dihexadecanoyl-sn-glycerol 3-phosphate => PPi + H+ + CDP-1,2-dihexadecanoylglycerol in the cytosol. CDP-diacylglycerol synthetase (n-C16:0) (EC 2.7.7.41), encoded by NODE_5_354852_355706.
- CoA + 1-hexadecanoyl-sn-glycerol 3-phosphate => H+ + Glycerol-3-phosphate + Palmitoyl-CoA in the cytosol. glycerol-3-phosphate: acyl-coa acyltransferase (16:0) (EC 2.3.1.15), encoded by NODE_2_530012_530599 or NODE_7_41924_39516.
- H+ + Glycerol-3-phosphate + Hexadecenoyl-ACP => ACP + 1-hexadec-9-enoyl-sn-glycerol 3-phosphate in the cytosol. glycerol-3-phosphate acyltransferase (C16:1) (EC 2.3.1.15), encoded by NODE_2_530012_530599 or NODE_7_41924_39516.
- Hexadecenoyl-ACP + 1-hexadec-9-enoyl-sn-glycerol 3-phosphate => ACP + 1,2-dihexadec-9-enoyl-sn-glycerol 3-phosphate in the cytosol. 1-hexadec-7-enoyl-sn-glycerol 3-phosphate O-acyltransferase (n-C16:1) (EC 2.3.1.51), encoded by NODE_2_502499_501771.
- CTP + 1,2-dihexadec-9-enoyl-sn-glycerol 3-phosphate => PPi + H+ + CDP-1,2-dihexadec-9-enoylglycerol in the cytosol. CDP-diacylglycerol synthetase (n-C16:1) (EC 2.7.7.41), encoded by NODE_5_354852_355706.
- Glycerol-3-phosphate + Octadecanoyl-ACP => ACP + 1-octadecanoyl-sn-glycerol 3-phosphate in the cytosol. glycerol-3-phosphate acyltransferase (C18:0) (EC 2.3.1.15), encoded by NODE_2_530012_530599 or NODE_7_41924_39516.
- H+ + Octadecanoyl-ACP + 1-octadecanoyl-sn-glycerol 3-phosphate => ACP + 1,2-dioctadecanoyl-sn-glycerol 3-phosphate in the cytosol. 1-octadecanoyl-sn-glycerol 3-phosphate O-acyltransferase (n-C18:0) (EC 2.3.1.51), encoded by NODE_2_502499_501771.
- CTP + 1,2-dioctadecanoyl-sn-glycerol 3-phosphate => PPi + H+ + CDP-1,2-dioctadecanoylglycerol in the cytosol. CDP-diacylglycerol synthetase (n-C18:0) (EC 2.7.7.41), encoded by NODE_5_354852_355706.
- H+ + strcoa + 1-octadecanoyl-sn-glycerol 3-phosphate => CoA + 1,2-dioctadecanoyl-sn-glycerol 3-phosphate in the cytosol. stearoyl-1-acylglycerol-3-phosphate O-acyltransferase (EC 2.3.1.51), encoded by NODE_2_502499_501771.
- H+ + Glycerol-3-phosphate + Octadecenoyl-ACP => ACP + 1-octadec-11-enoyl-sn-glycerol 3-phosphate in the cytosol. glycerol-3-phosphate acyltransferase (C18:1) (EC 2.3.1.15), encoded by NODE_2_530012_530599 or NODE_7_41924_39516.
- Octadecenoyl-ACP + 1-octadec-11-enoyl-sn-glycerol 3-phosphate => ACP + 1,2-dioctadec-11-enoyl-sn-glycerol 3-phosphate in the cytosol. 1-octadec-7-enoyl-sn-glycerol 3-phosphate O-acyltransferase (n-C18:1) (EC 2.3.1.51), encoded by NODE_2_502499_501771.
- CTP + 1,2-dioctadec-11-enoyl-sn-glycerol 3-phosphate => PPi + H+ + CDP-1,2-dioctadec-11-enoylglycerol in the cytosol. CDP-diacylglycerol synthetase (n-C18:1) (EC 2.7.7.41), encoded by NODE_5_354852_355706.
- Glycerol-3-phosphate + Myristoyl-CoA => CoA + 1-tetradecanoyl-sn-glycerol 3-phosphate in the cytosol. myristoyl-glycerol-3-phosphate O-acyltransferase (EC 2.3.1.15), encoded by NODE_2_530012_530599 or NODE_7_41924_39516.
- Glycerol-3-phosphate + strcoa => CoA + 1-octadecanoyl-sn-glycerol 3-phosphate in the cytosol. acyl-CoA:sn-glycerol-3-phosphate 1-O-acyltransferase (EC 2.3.1.15), encoded by NODE_2_530012_530599 or NODE_7_41924_39516.
- Glycerol-3-phosphate + fa11coa => CoA + 1-isoheptadecanoyl-sn-glycerol 3-phosphate in the cytosol. isoheptadecanoyl-glycerol-3-phosphate O-acyltransferase (EC 2.3.1.15), encoded by NODE_2_530012_530599 or NODE_7_41924_39516.
- fa11coa + 1-isoheptadecanoyl-sn-glycerol 3-phosphate => H+ + CoA + 1,2-diisoheptadecanoyl-sn-glycerol 3-phosphate in the cytosol. isoheptadecanoyl-1-acylglycerol-3-phosphate O-acyltransferase (EC 2.3.1.51), encoded by NODE_2_502499_501771.
- CTP + 1,2-diisoheptadecanoyl-sn-glycerol 3-phosphate <=> PPi + H+ + CDP-1,2-diisoheptadecanoylglycerol in the cytosol. isoheptadecanoyl-phosphatidate cytidylyltransferase (EC 2.7.7.41), encoded by NODE_5_354852_355706.
- Glycerol-3-phosphate + fa12coa => CoA + 1-anteisoheptadecanoyl-sn-glycerol 3-phosphate in the cytosol. anteisoheptadecanoyl-glycerol-3-phosphate O-acyltransferase (EC 2.3.1.15), encoded by NODE_2_530012_530599 or NODE_7_41924_39516.
- fa12coa + 1-anteisoheptadecanoyl-sn-glycerol 3-phosphate => H+ + CoA + 1,2-dianteisoheptadecanoyl-sn-glycerol 3-phosphate in the cytosol. anteisoheptadecanoyl-1-acylglycerol-3-phosphate O-acyltransferase (EC 2.3.1.51), encoded by NODE_2_502499_501771.
- CTP + 1,2-dianteisoheptadecanoyl-sn-glycerol 3-phosphate <=> PPi + H+ + CDP-1,2-dianteisoheptadecanoylglycerol in the cytosol. anteisoheptadecanoyl-phosphatidate cytidylyltransferase (EC 2.7.7.41), encoded by NODE_5_354852_355706.
- Glycerol-3-phosphate + fa1coa => CoA + 1-isotetradecanoyl-sn-glycerol 3-phosphate in the cytosol. isotetradecanoyl-glycerol-3-phosphate O-acyltransferase (EC 2.3.1.15), encoded by NODE_2_530012_530599 or NODE_7_41924_39516.
- fa1coa + 1-isotetradecanoyl-sn-glycerol 3-phosphate => H+ + CoA + 1,2-diisotetradecanoyl-sn-glycerol 3-phosphate in the cytosol. isotetradecanoyl-1-acylglycerol-3-phosphate O-acyltransferase (EC 2.3.1.51), encoded by NODE_2_502499_501771.
- CTP + 1,2-diisotetradecanoyl-sn-glycerol 3-phosphate <=> PPi + H+ + CDP-1,2-diisotetradecanoylglycerol in the cytosol. isotetradecanoyl-phosphatidate cytidylyltransferase (EC 2.7.7.41), encoded by NODE_5_354852_355706.
- Glycerol-3-phosphate + fa3coa => CoA + 1-isopentadecanoyl-sn-glycerol 3-phosphate in the cytosol. isopentadecanoyl-glycerol-3-phosphate O-acyltransferase (EC 2.3.1.15), encoded by NODE_2_530012_530599 or NODE_7_41924_39516.
- fa3coa + 1-isopentadecanoyl-sn-glycerol 3-phosphate => H+ + CoA + 1,2-diisopentadecanoyl-sn-glycerol 3-phosphate in the cytosol. isopentadecanoyl-1-acylglycerol-3-phosphate O-acyltransferase (EC 2.3.1.51), encoded by NODE_2_502499_501771.
- CTP + 1,2-diisopentadecanoyl-sn-glycerol 3-phosphate <=> PPi + H+ + CDP-1,2-diisopentadecanoylglycerol in the cytosol. isopentadecanoyl-phosphatidate cytidylyltransferase (EC 2.7.7.41), encoded by NODE_5_354852_355706.
- Glycerol-3-phosphate + fa4coa => CoA + 1-anteisopentadecanoyl-sn-glycerol 3-phosphate in the cytosol. anteisopentadecanoyl-glycerol-3-phosphate O-acyltransferase (EC 2.3.1.15), encoded by NODE_2_530012_530599 or NODE_7_41924_39516.
- fa4coa + 1-anteisopentadecanoyl-sn-glycerol 3-phosphate => H+ + CoA + 1,2-dianteisopentadecanoyl-sn-glycerol 3-phosphate in the cytosol. anteisopentadecanoyl-1-acylglycerol-3-phosphate O-acyltransferase (EC 2.3.1.51), encoded by NODE_2_502499_501771.
- CTP + 1,2-dianteisopentadecanoyl-sn-glycerol 3-phosphate <=> PPi + H+ + CDP-1,2-dianteisopentadecanoylglycerol in the cytosol. anteisopentadecanoyl-phosphatidate cytidylyltransferase (EC 2.7.7.41), encoded by NODE_5_354852_355706.
- Glycerol-3-phosphate + fa6coa => CoA + 1-isohexadecanoyl-sn-glycerol 3-phosphate in the cytosol. isohexadecanoyl-glycerol-3-phosphate O-acyltransferase (EC 2.3.1.15), encoded by NODE_2_530012_530599 or NODE_7_41924_39516.
- fa6coa + 1-isohexadecanoyl-sn-glycerol 3-phosphate => H+ + CoA + 1,2-diisohexadecanoyl-sn-glycerol 3-phosphate in the cytosol. isohexadecanoyl-1-acylglycerol-3-phosphate O-acyltransferase (EC 2.3.1.51), encoded by NODE_2_502499_501771.
- CTP + 1,2-diisohexadecanoyl-sn-glycerol 3-phosphate <=> PPi + H+ + CDP-1,2-diisohexadecanoylglycerol in the cytosol. isohexadecanoyl-phosphatidate cytidylyltransferase (EC 2.7.7.41), encoded by NODE_5_354852_355706.
- Palmitoyl-CoA + 1-hexadecanoyl-sn-glycerol 3-phosphate => CoA + 1,2-dihexadecanoyl-sn-glycerol 3-phosphate in the cytosol. palmitoyl-1-acylglycerol-3-phosphate O-acyltransferase (EC 2.3.1.51), encoded by NODE_2_502499_501771.
- H+ + NADPH + Glycerone-phosphate => NADP + Glycerol-3-phosphate in the cytosol. sn-Glycerol-3-phosphate:NADP+ 2-oxidoreductase (EC 1.1.1.94), encoded by NODE_11_86983_85967 or NODE_8_25241_26257. KEGG R00844; MetaNetX MNXR99877.
- CTP + 2-O-(3’-hydroxy)geranyl-3-O-geranyl-sn-glycerol => PPi + CDP-2-O-(3’-hydroxy)geranyl-3-O-geranyl-sn-glycerol in the cytosol. CDP-2-O-(3'-hydroxy)geranyl-3-O-geranyl-sn-glycerol synthase (EC 2.7.7.41), encoded by NODE_5_354852_355706.